Cysteine and methionine metabolism in Bacillus subtilis subsp. subtilis 6051-HGW
Subsystem of Path2Models BMID000000142249, a genome-scale metabolic model of Bacillus subtilis subsp. subtilis 6051-HGW. It holds 37 reactions and 37 genes.
The model assigns no subsystems; reactions are grouped by the KEGG pathway of their KEGG reaction, so a group may be only a fragment of its pathway. Arrows are two-way because the pipeline did not curate directions.

- ATP + L-aspartate(1-) <-> 4-phosphonato-L-aspartic acid(2-) + ADP in the intracellular. ATP:L-aspartate 4-phosphotransferase (EC 2.7.2.4), encoded by BSU6051_03790 or BSU6051_16760 or BSU6051_28470. KEGG R00480.
- H(+) + 4-phosphonato-L-aspartic acid(2-) + NADPH <-> L-aspartate 4-semialdehyde + NADP(+) + phosphate in the intracellular. L-Aspartate-4-semialdehyde:NADP+ oxidoreductase (phosphorylating) (EC 1.2.1.11), encoded by BSU6051_16750. KEGG R02291.
- H(+) + NADH(2-) + L-aspartate 4-semialdehyde <-> L-homoserine zwitterion + NAD(+) in the intracellular. L-Homoserine:NAD+ oxidoreductase (EC 1.1.1.3), encoded by BSU6051_32260. KEGG R01773.
- H(+) + L-aspartate 4-semialdehyde + NADPH <-> L-homoserine zwitterion + NADP(+) in the intracellular. L-homoserine:NADP+ oxidoreductase (EC 1.1.1.3), encoded by BSU6051_32260. KEGG R01775.
- CoA + O-succinyl-L-homoserinate(1-) <-> L-homoserine zwitterion + succinyl-CoA(5-) in the intracellular. Succinyl-CoA:L-homoserine O-succinyltransferase (EC 2.3.1.46), encoded by BSU6051_21910. KEGG R01777.
- H(+) + NADH(2-) + 3-mercaptopyruvate <-> NAD(+) + 3-Mercaptolactate in the intracellular. 3-Mercaptolactate:NAD+ oxidoreductase (EC 1.1.1.27), encoded by BSU6051_03050. KEGG R03104.
- S-methyl-5-thio-alpha-D-ribose 1-phosphate(2-) <-> S-methyl-5-thio-D-ribulose 1-phosphate(2-) in the intracellular. 5-Methylthio-5-deoxy-D-ribose-1-phosphate ketol-isomerase (EC 5.3.1.23), encoded by BSU6051_13550. KEGG R04420.
- H2O + 5-(methylsulfanyl)-2,3-dioxopentyl phosphate(2-) <-> S-methyl-5-thio-D-ribulose 1-phosphate(2-) in the intracellular. S-methyl-5-thio-D-ribulose-1-phosphate hydro-lyase (EC 4.2.1.109), encoded by BSU6051_13610. KEGG R07392.
- H(+) + S-methyl-5-thio-alpha-D-ribose 1-phosphate(2-) + ADP <-> ATP + 5-S-methyl-5-thio-alpha-D-ribofuranose in the intracellular. ATP:S5-methyl-5-thio-D-ribose 1-phosphotransferase (EC 2.7.1.100), encoded by BSU6051_13560. KEGG R04143.
- adenine + 5-S-methyl-5-thio-alpha-D-ribofuranose <-> 5'-S-methyl-5'-thioadenosine + H2O in the intracellular. Methylthioadenosine methylthioribohydrolase (EC 3.2.2.16, 3.2.2.9), encoded by BSU6051_27270. KEGG R01401.
- H(+) + spermidine(3+) + 5'-S-methyl-5'-thioadenosine <-> putrescine + S-adenosylmethioninaminium in the intracellular. S-adenosylmethioninamine:putrescine 3-aminopropyltransferase (EC 2.5.1.16), encoded by BSU6051_37500. KEGG R01920.
- H(+) + S-adenosyl-L-methionine <-> CO(2) + S-adenosylmethioninaminium in the intracellular. S-adenosyl-L-methionine carboxy-lyase [(5-deoxy-5-adenosyl)(3-aminopropyl)methylsulfonium-forming] (EC 4.1.1.50), encoded by BSU6051_29010. KEGG R00178.
- H(+) + 5'-S-methyl-5'-thioadenosine + spermine(4+) <-> spermidine(3+) + S-adenosylmethioninaminium in the intracellular. S-adenosylmethioninamine:spermidine 3-aminopropyltransferase (EC 2.5.1.16, 2.5.1.22), encoded by BSU6051_37500. KEGG R02869.
- H2O + L-cystathionine dizwitterion <-> homocysteine zwitterion + NH4(+) + pyruvate in the intracellular. L-cystathionine L-homocysteine-lyase (deaminating; pyruvate-forming) (EC 4.4.1.8), encoded by BSU6051_11880 or BSU6051_27250 or BSU6051_31440. KEGG R01286.
- homocysteine zwitterion + 5-methyltetrahydropteroyltri-L-glutamate(4-) <-> tetrahydropteroyltri-L-glutamate(4-) + L-methionine zwitterion in the intracellular. 5-Methyltetrahydropteroyltri-L-glutamate:L-homocysteine S-methyltransferase (EC 2.1.1.14), encoded by BSU6051_13180 or BSU6051_38960 or BSU6051_02410 or BSU6051_11010. KEGG R04405.
- 4-methylthio-2-oxobutanoate + L-glutamate <-> 2-oxoglutarate + L-methionine zwitterion in the intracellular. R07396 (EC 2.6.1.2, 2.6.1.42, 2.6.1.5, 2.6.1.57, 2.6.1.6, 2.6.1.73), encoded by BSU6051_13580. KEGG R07396.
- 2-oxoglutarate + L-cysteate(1-) <-> 3-sulfonatopyruvate(2-) + L-glutamate in the intracellular. L-cysteate:2-oxoglutarate aminotransferase (EC 2.6.1.1), encoded by BSU6051_09570 or BSU6051_22370. KEGG R02433.
- 2-oxoglutarate + 3-sulfino-L-alanine <-> 3-sulfinyl-pyruvate + L-glutamate in the intracellular. 3-sulfino-L-alanine:2-oxoglutarate aminotransferase (EC 2.6.1.-, 2.6.1.1), encoded by BSU6051_09570 or BSU6051_22370. KEGG R02619.
- 2-oxoglutarate + L-cysteine zwitterion <-> 3-mercaptopyruvate + L-glutamate in the intracellular. L-Cysteine:2-oxoglutarate aminotransferase (EC 2.6.1.1, 2.6.1.3), encoded by BSU6051_09570 or BSU6051_22370. KEGG R00895.
- 2-oxoglutarate + L-cysteine zwitterion <-> 3-mercaptopyruvate + glutamate(1-) in the intracellular. L-cysteine:2-oxoglutarate aminotransferase (EC 2.6.1.1), encoded by BSU6051_09570 or BSU6051_22370. KEGG R00896.
- H2O + ATP + L-methionine zwitterion <-> diphosphate(3-) + S-adenosyl-L-methionine + phosphate in the intracellular. ATP:L-methionine S-adenosyltransferase (EC 2.5.1.6), encoded by BSU6051_30550. KEGG R00177.
- H(+) + a DNA 5-methylcytosine + S-adenosyl-L-homocysteine <-> DNA-Cytosines + S-adenosyl-L-methionine in the intracellular. S-Adenosyl-L-methionine:DNA (cytosine-5-)-methyltransferase (EC 2.1.1.37), encoded by BSU6051_06060 or BSU6051_06070 or BSU6051_20250. KEGG R04858.
- H(+) + S-adenosyl-L-homocysteine + L-methionine zwitterion <-> homocysteine zwitterion + S-adenosyl-L-methionine in the intracellular. S-Adenosyl-L-methionine:L-homocysteine S-methyltransferase (EC 2.1.1.-, 2.1.1.10), encoded by BSU6051_02410 or BSU6051_11010 or BSU6051_13180 or BSU6051_38960. KEGG R00650.
- homocysteine zwitterion + (S)-4,5-dihydroxypentane-2,3-dione <-> S-(5-deoxy-D-ribos-5-yl)-L-homocysteine zwitterion in the intracellular. S-(5-deoxy-D-ribos-5-yl)-L-homocysteine homocysteine-lyase [(4S)-4,5-dihydroxypentan-2,3-dione-forming] (EC 4.4.1.21), encoded by BSU6051_30670. KEGG R01291.
- adenine + S-(5-deoxy-D-ribos-5-yl)-L-homocysteine zwitterion <-> S-adenosyl-L-homocysteine + H2O in the intracellular. S-Adenosyl-L-homocysteine homocysteinylribohydrolase (EC 3.2.2.9), encoded by BSU6051_27270. KEGG R00194.
- L-methionine zwitterion + (6S)-5,6,7,8-tetrahydrofolate <-> homocysteine zwitterion + 5-methyltetrahydrofolate(2-) in the intracellular. 5-Methyltetrahydrofolate:L-homocysteine S-methyltransferase (EC 2.1.1.13, 2.1.1.14), encoded by BSU6051_02410 or BSU6051_11010 or BSU6051_13180 or BSU6051_38960. KEGG R00946.
- homocysteine zwitterion + betaine <-> N,N-dimethylglycine zwitterion + L-methionine zwitterion in the intracellular. Trimethylaminoacetate:L-homosysteine S-methyltransferase (EC 2.1.1.5), encoded by BSU6051_02410 or BSU6051_11010 or BSU6051_13180 or BSU6051_38960. KEGG R02821.
- H2O + dioxygen + L-methionine zwitterion <-> NH4(+) + hydrogen peroxide + 4-methylthio-2-oxobutanoate in the intracellular. L-Methionine:oxygen oxidoreductase (deaminating) (EC 1.4.3.2), encoded by BSU6051_13580. KEGG R00648.
- H(+) + 4-methylthio-2-oxobutanoate + formate <-> dioxygen + 1,2-dihydroxy-3-keto-5-methylthiopentene in the intracellular. 1,2-dihydroxy-5-(methylthio)pent-1-en-3-one:oxygen oxidoreductase (formate-forming) (EC 1.13.11.54), encoded by BSU6051_13620. KEGG R07364.
- H2O + 5-(methylsulfanyl)-2,3-dioxopentyl phosphate(2-) <-> H(+) + 1,2-dihydroxy-3-keto-5-methylthiopentene + phosphate in the intracellular. 2-hydroxy-5-(methylthio)-3-oxopent-1-enyl phosphate phosphohydrolase (EC 3.1.3.77, 3.1.3.87), encoded by BSU6051_13600. KEGG R07394, R07395.
- H(+) + dioxygen + 1,2-dihydroxy-3-keto-5-methylthiopentene <-> H(+) + 3-(methylthio)propionate + carbon monoxide(1+) + formate in the intracellular. 1,2-dihydroxy-5-(methylthio)pent-1-en-3-one:oxygen oxidoreductase (formate- and CO-forming) (EC 1.13.11.53), encoded by BSU6051_13620. KEGG R07363.
- H2O + L-cystine zwitterion <-> NH4(+) + pyruvate + 3-disulfanyl-L-alanine zwitterion in the intracellular. L-Cystine L-Cysteine-lyase (deaminating) (EC 4.4.1.1, 4.4.1.8), encoded by BSU6051_11880 or BSU6051_27250 or BSU6051_31440. KEGG R02408.
- H2O + L-cysteine zwitterion <-> H(+) + NH4(+) + pyruvate + hydrogen sulfide in the intracellular. L-Cysteine hydrogen-sulfide-lyase (deaminating; pyruvate-forming) (EC 4.1.99.1, 4.4.1.1, 4.4.1.8), encoded by BSU6051_11880 or BSU6051_27250 or BSU6051_31440. KEGG R00782.
- acetate + L-cysteine zwitterion <-> O-acetyl-L-serine zwitterion + hydrogen sulfide in the intracellular. O3-acetyl-L-serine:hydrogen-sulfide 2-amino-2-carboxyethyltransferase (EC 2.5.1.47, 2.5.1.49, 2.5.1.65, 4.2.99.8), encoded by BSU6051_00730 or BSU6051_27260 or BSU6051_29970. KEGG R00897.
- CoA + O-acetyl-L-serine zwitterion <-> acetyl-CoA(4-) + L-serine in the intracellular. acetyl-CoA:L-serine O-acetyltransferase (EC 2.3.1.30), encoded by BSU6051_00930. KEGG R00586.
- 2-aminoacrylic acid + H2O <-> L-serine in the intracellular. L-Serine hydro-lyase (EC 4.3.1.17), encoded by BSU6051_15850 or BSU6051_15860. KEGG R00590.
- 5-(methylsulfanyl)-2,3-dioxopentyl phosphate(2-) <-> 5-(methylsulfanyl)-2,3-dioxopentyl phosphate(2-) in the intracellular. 2,3-diketo-5-methylthiopentyl-1-phosphate keto---enol-isomerase (EC 3.1.3.77, 5.3.2.-, 5.3.2.5), encoded by BSU6051_13590. KEGG R07393.

Genes: BSU6051_03790, BSU6051_16760, BSU6051_28470, BSU6051_16750, BSU6051_32260, BSU6051_13580, BSU6051_13600, BSU6051_13620, BSU6051_13590, BSU6051_13610, BSU6051_13550, BSU6051_13560, BSU6051_27270, BSU6051_37500, BSU6051_29010, BSU6051_11880, BSU6051_27250, BSU6051_31440, BSU6051_13180, BSU6051_38960, BSU6051_02410, BSU6051_11010, BSU6051_30550, BSU6051_06060, BSU6051_06070, BSU6051_20250, BSU6051_30670, BSU6051_00730, BSU6051_27260, BSU6051_29970, BSU6051_00930, BSU6051_15850, BSU6051_15860, BSU6051_09570, BSU6051_22370, BSU6051_03050, BSU6051_21910